One subsystem of AGORA2 Clostridiaceae nov ERR2221328, a genome-scale metabolic model of Clostridiaceae nov ERR2221328, version 2.01: 4 reactions and 7 genes.

1. S Propane 1 2 diol dehydratase, EC 4.2.1.28
   (S)-propane-1,2-diol → H2O + Propanal  (cytosol)
   Genes: ERR2221328.contigs.RAST.CDS.1464 or ERR2221328.contigs.RAST.CDS.1462 or ERR2221328.contigs.RAST.CDS.1463
   MetaNetX MNXR7633

2. 2-Oxobutanoate formate lyase, EC 2.3.1.54
   2-Oxobutanoate + CoA → Formate + Propanoyl-CoA  (cytosol)
   Genes: ERR2221328.contigs.RAST.CDS.623
   MetaNetX MNXR3938

3. Phosphate acetyltransferase, EC 2.3.1.8
   phosphate + Propanoyl-CoA → CoA + Propanoyl phosphate  (cytosol)
   Genes: ERR2221328.contigs.RAST.CDS.2458
   MetaNetX MNXR4501

4. Propionate kinase, EC 2.7.2.1
   ADP + Propanoyl phosphate ⇌ ATP + Propionate  (cytosol)
   Genes: ERR2221328.contigs.RAST.CDS.2457 or ERR2221328.contigs.RAST.CDS.327
   MetaNetX MNXR4375

Genes: ERR2221328.contigs.RAST.CDS.1464, ERR2221328.contigs.RAST.CDS.1462, ERR2221328.contigs.RAST.CDS.1463, ERR2221328.contigs.RAST.CDS.623, ERR2221328.contigs.RAST.CDS.2457, ERR2221328.contigs.RAST.CDS.327, ERR2221328.contigs.RAST.CDS.2458

Subsystem: Propanoate metabolism